One subsystem of AGORA2 Helicobacter pylori GAM118Bi, a genome-scale metabolic model of Helicobacter pylori GAM118Bi, version 2.01: 15 reactions and 17 genes.
Reactions are grouped by the subsystem they have in other AGORA2 strains.

1. O3-acetyl-L-serine:pyrazole 1-(2-amino-2-carboxyethyl)transferase
   O-Acetyl-L-serine + Pyrazole <-> Acetate + beta-Pyrazol-1-ylalanine + H+  (cytoplasm)
   Genes: WP_001935442.1

2. L-2-amino-3-oxobutanoate decarboxylation (spontaneous), EC 1.1.1.381
   L-2-amino-3-oxobutanoic acid + H+ -> ammonioacetone + CO2  (cytoplasm)
   Genes: HMPREF1399_RS06375

3. aspartate kinase, irreversible
   L-aspartate + ATP -> 4-Phospho-L-aspartate + ADP  (cytoplasm)
   Genes: 1159027.3.238.peg

4. aspartate-semialdehyde dehydrogenase, EC 1.2.1.11
   L-Aspartate 4-semialdehyde + NADP+ + phosphate <-> 4-Phospho-L-aspartate + H+ + NADPH  (cytoplasm)
   Genes: 1159027.3.477_2.peg

5. choline dehydrogenase, EC 1.1.1.-, 1.1.1.1
   Choline + NAD+ -> betaine aldehyde + H+ + NADH  (cytoplasm)
   Genes: WP_025453352.1 or HMPREF1399_RS10530 or HMPREF1399_RS08605

6. homoserine dehydrogenase (NADH), EC 1.1.1.3
   L-homoserine + NAD+ <-> L-Aspartate 4-semialdehyde + H+ + NADH  (cytoplasm)
   Genes: 1159027.3.1259.peg

7. homoserine dehydrogenase (NADPH), EC 1.1.1.3
   L-homoserine + NADP+ <-> L-Aspartate 4-semialdehyde + H+ + NADPH  (cytoplasm)
   Genes: 1159027.3.1259.peg

8. homoserine kinase, EC 2.7.1.39
   ATP + L-homoserine -> ADP + H+ + O-phosphonato-L-homoserine(2-)  (cytoplasm)
   Genes: 1159027.3.1493_6.peg

9. Threonine Synthase, EC 4.2.3.1
   H2O + O-phosphonato-L-homoserine(2-) -> phosphate + L-threonine  (cytoplasm)
   Genes: 1159027.3.868.peg

10. O-carbamoyl-L-serine ammonia-lyase (decarboxylating; pyruvate-forming)
   H2O + H+ + O-Carbamoyl-L-serine <-> CO2 + 2 Ammonium + Pyruvate  (cytoplasm)
   Genes: WP_001935034.1

11. 3-Phospho-D-glycerateNAD+ 2-oxidoreductase, EC 1.1.1.95
   3-Phospho-D-glycerate + NAD+ <-> 3-phosphonatooxypyruvate(3-) + H+ + NADH  (cytoplasm)
   Genes: 1159027.3.870.peg or 1159027.3.94.peg

12. Phosphoserine Transaminase, EC 2.6.1.52
   3-phosphonatooxypyruvate(3-) + L-glutamate -> 2-Oxoglutarate + O-Phospho-L-serine  (cytoplasm)
   Genes: 1159027.3.349_2.peg

13. Phosphoserine Phosphatase (L-Serine), EC 3.1.3.3
   H2O + O-Phospho-L-serine -> phosphate + L-serine  (cytoplasm)
   Genes: 1159027.3.272_4.peg

14. L-Serine hydro-lyase (adding homocysteine)
   Hydrogen sulfide + L-serine -> L-cysteine + H2O  (cytoplasm)
   Genes: HMPREF1399_RS04345

15. Glycine Hydroxymethyltransferase, Reversible, EC 2.1.2.1
   L-serine + 5,6,7,8-Tetrahydrofolate <-> Glycine + H2O + 5,10-Methylenetetrahydrofolate  (cytoplasm)
   Genes: 1159027.3.600.peg

Subsystem: Glycine, serine, alanine, and threonine metabolism